# Cardiolipin Biosynthesis CL(a-13:0/a-15:0/i-22:0/i-22:0)[rac] (SMP0361044)

Organism: Homo sapiens
Category: Metabolite Pathway / Metabolic

## Description
Cardiolipin (CL) is an important component of the inner mitochondrial membrane where it constitutes about 20% of the total lipid composition. It is essential for the optimal function of numerous enzymes that are involved in mitochondrial energy metabolism (Wikipedia). Cardiolipin biosynthesis occurs mainly in the mitochondria, but there also exists an alternative synthesis route for CDP-diacylglycerol that takes place in the endoplasmic reticulum. This second route may supplement this pathway. All membrane-localized enzymes are coloured dark green in the image. First, dihydroxyacetone phosphate (or glycerone phosphate) from glycolysis is used by the cytosolic enzyme glycerol-3-phosphate dehydrogenase [NAD(+)] to synthesize sn-glycerol 3-phosphate. Second, the mitochondrial outer membrane enzyme glycerol-3-phosphate acyltransferase esterifies an acyl-group to the sn-1 position of sn-glycerol 3-phosphate to form 1-acyl-sn-glycerol 3-phosphate (lysophosphatidic acid or LPA). Third, the enzyme 1-acyl-sn-glycerol-3-phosphate acyltransferase converts LPA into phosphatidic acid (PA or 1,2-diacyl-sn-glycerol 3-phosphate) by esterifying an acyl-group to the sn-2 position of the glycerol backbone. PA is then transferred to the inner mitochondrial membrane to continue cardiolipin synthesis. Fourth, magnesium-dependent phosphatidate cytidylyltransferase catalyzes the conversion of PA into CDP-diacylglycerol. Fifth, CDP-diacylglycerol--glycerol-3-phosphate 3-phosphatidyltransferase synthesizes phosphatidylglycerophosphate (PGP). Sixth, phosphatidylglycerophosphatase and protein-tyrosine phosphatase dephosphorylates PGP to form phosphatidylglycerol (PG). Last, cardiolipin synthase catalyzes the synthesis of cardiolipin by transferring a phosphatidyl group from a second CDP-diacylglycerol to PG. It requires a divalent metal cation cofactor.

## Reactions among these elements
1. Dihydroxyacetone phosphate + NADH => Glycerol 3-phosphate + NAD; enzyme: Glycerol-3-phosphate dehydrogenase [NAD(+)], cytoplasmic (GPD1)
2. Anteisotridecanoyl-CoA + Glycerol 3-phosphate => Coenzyme A + LysoPA(a-13:0/0:0); enzyme: Glycerol-3-phosphate acyltransferase (GPAM)
3. LysoPA(a-13:0/0:0) + Anteisopentadecanoyl-CoA => PA(a-13:0/a-15:0) + Coenzyme A; enzyme: 1-Acyl-sn-glycerol-3-phosphate acyltransferase epsilon (AGPAT5)
4. Cytidine triphosphate + PA(a-13:0/a-15:0) => Pyrophosphate + CDP-DG(a-13:0/a-15:0); enzyme: Phosphatidate cytidylyltransferase 2 (CDS2)
5. CDP-DG(a-13:0/a-15:0) + Glycerol 3-phosphate => PGP(a-13:0/a-15:0) + Cytidine monophosphate; enzyme: CDP-diacylglycerol--glycerol-3-phosphate 3-phosphatidyltransferase, mitochondrial (PGS1)

## Proteins
Glycerol-3-phosphate dehydrogenase [NAD(+)], cytoplasmic (GPD1, P21695); 1-Acyl-sn-glycerol-3-phosphate acyltransferase epsilon (AGPAT5, Q9NUQ2); Phosphatidate cytidylyltransferase 2 (CDS2, O95674); CDP-diacylglycerol--glycerol-3-phosphate 3-phosphatidyltransferase, mitochondrial (PGS1, Q32NB8); Phosphatidylglycerophosphatase and protein-tyrosine phosphatase 1 (PTPMT1, Q8WUK0); Cardiolipin synthase (CRLS1, Q9UJA2); Glycerol-3-phosphate acyltransferase

## Genes in the diagram
GPAM

## Metabolites
Anteisopentadecanoyl-CoA; Anteisotridecanoyl-CoA; CDP-DG(a-13:0/a-15:0); CDP-DG(i-22:0/i-22:0); Coenzyme A; Cytidine monophosphate; Cytidine triphosphate; Dihydroxyacetone phosphate; Glycerol 3-phosphate; Hydrogen Ion; LysoPA(a-13:0/0:0); NAD; NADH; PA(a-13:0/a-15:0); PG(16:0/16:0); PGP(a-13:0/a-15:0); Phosphate; Pyrophosphate; Water

## References
PMID 16678169, PMID 21173190, PMID 22409430, PMID 16460752, PMID 24549054, PMID 7772607, PMID 14702039, PMID 17974005